Peptidoglycan biosynthesis in Lactobacillus acidophilus 30SC
Subsystem of Lactobacillus acidophilus 30SC (Tjmoutinho/Lactobacillus), a genome-scale metabolic model of Lactobacillus acidophilus 30SC. It holds 7 reactions and 4 genes.
The model file names no subsystems; reactions are grouped by the subsystem or pathway that their identifiers have in BiGG, VMH, KEGG or MetaCyc, so a group may be only a fragment of its pathway.

1. UDP-N-acetylmuramoyl-L-alanyl-D-glutamate:L-lysine gamma-ligase (ADP-forming), EC 6.3.2.7
   ATP + L-Lysine + UDP-N-acetylmuramoyl-L-alanyl-D-glutamate <-> ADP + Phosphate + H+ + UDP-N-acetylmuramoyl-L-alanyl-D-glutamyl-L-lysine  (cytosol)
   Genes: 891391_._3_._peg_._1608

2. Undecaprenyl-diphosphate phosphohydrolase, EC 3.6.1.27
   H2O + Bactoprenyl diphosphate -> Phosphate + 2 H+ + Undecaprenylphosphate  (cytosol)

3. UDPMurAc(oyl-L-Ala-D-gamma-Glu-L-Lys-D-Ala-D-Ala):undecaprenyl-phosphate phospho-N-acetylmuramoyl-pentapeptide-transferase, EC 2.7.8.13
   Undecaprenylphosphate + UDPMurAc(oyl-L-Ala-D-gamma-Glu-L-Lys-D-Ala-D-Ala) <-> UMP + MurAc(oyl-L-Ala-D-gamma-Glu-L-Lys-D-Ala-D-Ala)-diphospho- undecaprenol  (cytosol)
   Genes: 891391_._3_._peg_._795

4. UDP-N-acetylmuramoyl-L-alanyl-gamma-D-glutamyl-meso-2,6-diaminopimeloyl-D-alanyl-D-alanine:undecaprenyl-phosphate phospho-N-acetylmuramoyl-pentapeptide-transferase, EC 2.7.8.13
   Undecaprenylphosphate + UDP-N-acetylmuramoyl-L-alanyl-D-glutamyl-6-carboxy-L-lysyl-D-alanyl- D-alanine <-> UMP + Undecaprenyl-diphospho-N-acetylmuramoyl-L-alanyl-D-glutamyl-meso-2-6-diaminopimeloyl-D-alanyl-D-alanine  (cytosol)
   Genes: 891391_._3_._peg_._795

5. UDP-N-acetyl-D-glucosamine:undecaprenyl-diphospho-N-acetylmuramoyl-L-alanyl-gamma-D-glutamyl-meso-2,6-diaminopimeloyl-D-alanyl-D-alanine 4-beta-N-acetylglucosaminlytransferase, EC 2.4.1.227
   UDP-N-acetylglucosamine + Undecaprenyl-diphospho-N-acetylmuramoyl-L-alanyl-D-glutamyl-meso-2-6-diaminopimeloyl-D-alanyl-D-alanine <-> UDP + Undecaprenyl-diphospho-N-acetylmuramoyl--N-acetylglucosamine-L-ala-D-glu-meso-2-6-diaminopimeloyl-D-ala-D-ala  (cytosol)
   Genes: 891391_._3_._peg_._797

6. UDP-N-acetyl-D-glucosamine:N-acetyl-alpha-D-muramyl(oyl-L-Ala-gamma-D-Glu-L-Lys-D-Ala-D-Ala)-diphosphoundecaprenol 4-beta-N-acetylglucosaminlytransferase, EC 2.4.1.227
   UDP-N-acetylglucosamine + MurAc(oyl-L-Ala-D-gamma-Glu-L-Lys-D-Ala-D-Ala)-diphospho- undecaprenol <-> UDP + Undecaprenyl-diphospho-N-acetylmuramoyl-(N-acetylglucosamine)-L-alanyl-gamma-D-glutamyl-L-lysyl-D-alanyl-D-alanine  (cytosol)
   Genes: 891391_._3_._peg_._797

7. Undecaprenyl-diphospho-N-acetylmuramoyl-(N-acetylglucosamine)-L-alanyl-gamma-D-glutamyl-L-lysyl-D-alanyl-D-alanine:ammonia ligase (ADP-forming), EC 6.3.5.-
   ATP + NH3 + Undecaprenyl-diphospho-N-acetylmuramoyl-(N-acetylglucosamine)-L-alanyl-gamma-D-glutamyl-L-lysyl-D-alanyl-D-alanine -> ADP + Phosphate + H+ + Undecaprenyl-diphospho-N-acetylmuramoyl-(N-acetylglucosamine)-L-alanyl-D-isoglutaminyl-L-lysyl-D-alanyl-D-alanine  (cytosol)
   Genes: 891391_._3_._peg_._1602

Genes: 891391_._3_._peg_._797, 891391_._3_._peg_._795, 891391_._3_._peg_._1608, 891391_._3_._peg_._1602